De Novo Triacylglycerol Biosynthesis TG(20:0/i-14:0/15:0) (SMP0034132, PW035034)

Organism: Homo sapiens
Category: Metabolite Pathway / Metabolic

Description:
A triglyceride (TG, triacylglycerol, TAG, or triacylglyceride) is an ester derived from glycerol and three fatty acids. Triglycerides are the main constituents of body fat in humans and other animals, as well as vegetable fat. They are also present in the blood to enable the bidirectional transference of adipose fat and blood glucose from the liver, and are a major component of human skin oils. (Wikipedia) De novo biosynthesis of triglycerides is also known as the phosphatidic acid pathway, and it is mainly associated with the liver and adipose tissue. All membrane-localized enzymes are coloured dark green in the image. First, dihydroxyacetone phosphate (or glycerone phosphate) from glycolysis is used by the cytosolic enzyme glycerol-3-phosphate dehydrogenase [NAD(+)] to synthesize sn-glycerol 3-phosphate. Second, the mitochondrial outer membrane enzyme glycerol-3-phosphate acyltransferase esterifies an acyl-group to the sn-1 position of sn-glycerol 3-phosphate to form 1-acyl-sn-glycerol 3-phosphate (lysophosphatidic acid or LPA). The next three steps are localized to the endoplasmic reticulum membrane. The enzyme 1-acyl-sn-glycerol-3-phosphate acyltransferase converts LPA into phosphatidic acid (1,2-diacyl-sn-glycerol 3-phosphate) by esterifying an acyl-group to the sn-2 position of the glycerol backbone. Next, magnesium-dependent phosphatidate phosphatase catalyzes the conversion of phosphatidic acid into diacylglycerol. Last, the enzyme diacylglycerol O-acyltransferase synthesizes triacylglycerol from diacylglycerol and a fatty acyl-CoA.

Proteins:
Glycerol-3-phosphate acyltransferase 1, mitochondrial (GPAM, Q9HCL2); Glycerol-3-phosphate dehydrogenase [NAD(+)], cytoplasmic (GPD1, P21695); 1-acyl-sn-glycerol-3-phosphate acyltransferase alpha (AGPAT1, Q99943); Diacylglycerol O-acyltransferase 1 (DGAT1, O75907); Phosphatidate phosphatase LPIN1 (LPIN1, Q14693)

Metabolites:
Coenzyme A; DG(20:0/i-14:0/0:0); Dihydroxyacetone phosphate; Eicosanoyl-CoA; Glycerol 3-phosphate; Hydrogen Ion; Isotetradecanoyl-CoA; LPA(20:0/0:0); NAD; NADH; PA(20:0/i-14:0); Pentadecanoyl-CoA; Phosphate; TG(20:0/i-14:0/15:0); Water

Reactions:
1. NADH + Dihydroxyacetone phosphate + Hydrogen Ion => NAD + Glycerol 3-phosphate; catalyst: Glycerol-3-phosphate dehydrogenase [NAD(+)], cytoplasmic (GPD1)
2. Eicosanoyl-CoA + Glycerol 3-phosphate => Coenzyme A + LPA(20:0/0:0); catalyst: Glycerol-3-phosphate acyltransferase 1, mitochondrial (GPAM)
3. LPA(20:0/0:0) + Isotetradecanoyl-CoA => Coenzyme A + PA(20:0/i-14:0); catalyst: 1-acyl-sn-glycerol-3-phosphate acyltransferase alpha (AGPAT1)
4. Water + PA(20:0/i-14:0) => DG(20:0/i-14:0/0:0) + Phosphate; catalyst: Phosphatidate phosphatase LPIN1 (LPIN1)
5. DG(20:0/i-14:0/0:0) + Pentadecanoyl-CoA => Coenzyme A + TG(20:0/i-14:0/15:0); catalyst: Diacylglycerol O-acyltransferase 1 (DGAT1)

Linked pathways:
Glycolysis via Dihydroxyacetone phosphate

References:
PMID 18238778, PMID 21873652, PMID 16214399, PMID 8944226, PMID 24549054, PMID 7772607, PMID 14702039, PMID 17974005